1653435.3 (emmamglass/ProbioticsAndWomensHealth): Porphyrin and chlorophyll metabolism
Organism: Merdimonas faecis
41 reactions and 51 genes.
The model file names no subsystems; reactions are grouped by the subsystem or pathway that their identifiers have in BiGG, VMH, KEGG or MetaCyc, so a group may be only a fragment of its pathway.
Gene identifiers with a prefix, such as tid:Thein_1998, appear to be sequence matches in KEGG and can belong to other species.

1. Magnesium-protoporphyrin IX chelatase, EC 6.6.1.1
   Mg + Protoporphyrin + H2O + ATP ⇌ Mg-protoporphyrin IX + ADP + Phosphate + 3 H+  (cytosol)
   Genes: tid:Thein_1998

2. precorrin-8X methylmutase, EC 5.4.1.2, 5.4.99.60
   Cobalt-precorrin 8 ⇌ H+ + Cobyrinate  (cytosol)
   Genes: csci:HDCHBGLK_00109

3. Cobyrinate:L-Glutamine Amido-Ligase (Adp-Forming), EC 6.3.5.11
   Cobyrinate + 2 H2O + 2 ATP + 2 L-Glutamine ⇌ Cob(II)yrinate diamide + 2 ADP + 2 Phosphate + 2 L-Glutamate + 2 H+  (cytosol)
   Genes: csci:HDCHBGLK_00118

4. rxn06887, EC 6.3.5.9
   Hydrogenobyrinate + 2 H2O + 2 ATP + 2 L-Glutamine ⇌ Hydrogenobyrinate diamide + 2 ADP + 2 Phosphate + 2 L-Glutamate + 2 H+  (cytosol)
   Genes: csci:HDCHBGLK_00118

5. adenosylcobyric acid synthase (glutamine-hydrolysing), EC 6.3.5.10
   Adenosyl cobyrinate diamide + 4 H2O + 4 ATP + 4 L-Glutamine ⇌ Adenosylcobyric acid + 4 ADP + 4 Phosphate + 4 L-Glutamate + 4 H+  (cytosol)
   Genes: metb:AW729_09620 or csci:HDCHBGLK_00110

6. Adenosylcobinamide-Phosphate Synthase, EC 6.3.1.10
   (R)-1-Aminopropan-2-yl phosphate + Adenosylcobyric acid + ATP ⇌ Adenosyl cobinamide phosphate + ADP + Phosphate + H+  (cytosol)
   Genes: csci:HDCHBGLK_00112

7. rxn04413, EC 2.7.1.156
   GTP + Adenosyl cobinamide ⇌ GDP + H+ + Adenosyl cobinamide phosphate  (cytosol)
   Genes: csci:HDCHBGLK_00114 or csci:HDCHBGLK_00116

8. Adenosyl cobinamide phosphate guanyltransferase, EC 2.7.7.62
   GTP + Adenosyl cobinamide phosphate ⇌ Adenosylcobinamide-GDP + PPi  (cytosol)
   Genes: csci:HDCHBGLK_00114 or csci:HDCHBGLK_00116

9. Cobs, EC 2.7.8.26
   alpha-Ribazole + Adenosylcobinamide-GDP ⇌ H+ + GMP + Calomide  (cytosol)
   Genes: csci:HDCHBGLK_00115

10. Atp:Cob(I)Alamin Co-Beta-Adenosyltransferase, EC 2.5.1.17
   Cbl + ATP ⇌ Calomide + Triphosphate  (cytosol)
   Genes: csci:HDCHBGLK_00559

11. ATP:cobinamide Cobeta-adenosyltransferase, EC 2.5.1.17
   Cobinamide + ATP ⇌ Triphosphate + Adenosyl cobinamide  (cytosol)
   Genes: csci:HDCHBGLK_00559

12. ATP:cob(I)yrinic acid-a,c-diamide Cobeta-adenosyltransferase, EC 2.5.1.17
   Cob(I)yrinate diamide + ATP ⇌ Adenosyl cobyrinate diamide + Triphosphate  (cytosol)
   Genes: csci:HDCHBGLK_00559

13. adenosylcobyric acid:(R)-1-aminopropan-2-ol ligase (ADP-forming), EC 6.3.1.10
   1-Aminopropan-2-ol + ATP + Adenosylcobyric acid ⇌ Adenosyl cobinamide + ADP + Phosphate + H+  (cytosol)
   Genes: csci:HDCHBGLK_00112

14. Adenosyl cobinamide kinase, EC 2.7.1.156
   Adenosyl cobinamide + ATP ⇌ Adenosyl cobinamide phosphate + ADP + H+  (cytosol)
   Genes: csci:HDCHBGLK_00114 or csci:HDCHBGLK_00116

15. Hydrogenobyrinic-Acid-A,C-Diamide:Cobalt Cobalt-Ligase (Adp-Forming), EC 6.6.1.2
   H2O + ATP + Co2+ + Hydrogenobyrinate diamide ⇌ ADP + Phosphate + 5 H+ + Cob(II)yrinate diamide  (cytosol)
   Genes: aja:AJAP_07400 or ruk:A4V00_03225

16. (S)-4-Amino-5-oxopentanoate 4,5-aminomutase, EC 5.4.3.8
   L-Glutamate1-semialdehyde ⇌ 5-Aminolevulinate  (cytosol)
   Genes: nah:F5544_08375

17. 5-Aminolevulinate hydro-lyase(adding 5-aminolevulinate and, EC 4.2.1.24
   2 5-Aminolevulinate → Porphobilinogen + 2 H2O + H+  (cytosol)
   Genes: csci:HDCHBGLK_00098

18. S-Adenosyl-L-Methionine:1-Precorrin-6Y C5,15-Methyltransferase (C-12-Decarboxylating), EC 2.1.1.132
   Precorrin 6B + 2 S-Adenosyl-L-methionine ⇌ Precorrin 8 + CO2 + 2 S-Adenosyl-homocysteine + 2 H+  (cytosol)
   Genes: csci:HDCHBGLK_00119

19. S-Adenosyl-L-Methionine:Cobalt-Precorrin-5B (C1)-Methyltransferase, EC 2.1.1.195
   Cobalt-precorrin 5B + S-Adenosyl-L-methionine ⇌ Cobalt-precorrin 6 + S-Adenosyl-homocysteine + H+  (cytosol)
   Genes: csci:HDCHBGLK_00124 or fpr:FP2_02770 or pth:PTH_0951 or fpra:CG447_11805

20. Uroporphyrinogen Methyltransferase, EC 2.1.1.107
   2 S-Adenosyl-L-methionine + UroporphyrinogenIII ⇌ 2 S-Adenosyl-homocysteine + H+ + Precorrin 2  (cytosol)
   Genes: csci:HDCHBGLK_00099

21. S-Adenosyl-L-methionine:precorrin-3B C17-methyltransferase, EC 2.1.1.131
   Precorrin 3B + S-Adenosyl-L-methionine ⇌ Precorrin 4 + S-Adenosyl-homocysteine + 2 H+  (cytosol)
   Genes: fus:HMPREF0409_00670 or csci:HDCHBGLK_00120

22. precorrin-3B C17-methyltransferase, EC 2.1.1.131
   Cobalt-precorrin 3 + S-Adenosyl-L-methionine ⇌ Cobalt-precorrin 4 + S-Adenosyl-homocysteine + H+  (cytosol)
   Genes: fus:HMPREF0409_00670 or csci:HDCHBGLK_00120

23. S-adenosyl-L-methionine:precorrin-4 C11 methyltransferase, EC 2.1.1.133
   S-Adenosyl-L-methionine + Precorrin 4 ⇌ Precorrin 5 + S-Adenosyl-homocysteine + H+  (cytosol)
   Genes: csci:HDCHBGLK_00122

24. Precorrin-4 C11-Methyltransferase, EC 2.1.1.133
   S-Adenosyl-L-methionine + Cobalt-precorrin 4 ⇌ S-Adenosyl-homocysteine + Cobalt-precorrin 5  (cytosol)
   Genes: csci:HDCHBGLK_00122

25. S-Adenosyl-L-methionine:precorrin-4 C20-methyltransferase, EC 2.1.1.130
   S-Adenosyl-L-methionine + Precorrin 2 ⇌ Precorrin 3A + S-Adenosyl-homocysteine + H+  (cytosol)
   Genes: csci:HDCHBGLK_00123

26. S-adenosyl-L-methionine:cobalt-factor-II C20-methyltransferase, EC 2.1.1.151
   S-Adenosyl-L-methionine + Cobalt-precorrin 2 ⇌ Cobalt-factor III + S-Adenosyl-homocysteine + H+  (cytosol)
   Genes: csci:HDCHBGLK_00123

27. Cobalt-Precorrin5A Hydrolase, EC 3.7.1.12
   Cobalt-precorrin 5 + H2O ⇌ Acetaldehyde + H+ + Cobalt-precorrin 5B  (cytosol)
   Genes: csci:HDCHBGLK_00121

28. S-Adenosyl-L-methionine:uroporphyrin-III C-methyltransferase, EC 1.3.1.76
   Precorrin 2 + NAD ⇌ NADH + 2 H+ + Sirohydrochlorin  (cytosol)
   Genes: csci:HDCHBGLK_00100

29. Sirohydrochlorin Ferrochelatase, EC 4.99.1.4
   Sirohydrochlorin + Fe2+ ⇌ Siroheme + 2 H+  (cytosol)
   Genes: csci:HDCHBGLK_00100

30. Anaerobic Cobalt Chelatase, EC 4.99.1.3
   Co2+ + Sirohydrochlorin ⇌ Cobalt-precorrin 2 + 2 H+  (cytosol)
   Genes: kal:KALB_1452 or lgo:JCM16774_2166 or csci:HDCHBGLK_00102

31. Precorrin 8X 11,12-methylmutase, EC 5.4.1.2, 5.4.99.61
   Precorrin 8 + 3 H+ ⇌ Hydrogenobyrinate  (cytosol)
   Genes: csci:HDCHBGLK_00109

32. RXN-10642, EC 4.1.1.37
   UroporphyrinogenI + 4 H+ → CoproporphyrinogenI + 4 CO2  (cytosol)
   Genes: psor:RSJ16_12575 or csci:HDCHBGLK_01351 or sgy:Sgly_2542 or clj:CLJU_c19100 or swo:Swol_0417

33. CobT, EC 2.4.2.21
   Dimethylbenzimidazole + Nicotinate ribonucleotide ⇌ Niacin + alpha-Ribazole 5'-phosphate + H+  (cytosol)
   Genes: csci:HDCHBGLK_00117 or bpl:BURPS1106A_1037

34. alpha-ribazole 5-phosphate phosphatase, EC 3.1.3.73
   H2O + alpha-Ribazole 5'-phosphate → alpha-Ribazole + Phosphate  (cytosol)
   Genes: thep:DYI95_010310 or csci:HDCHBGLK_00113

35. Hydroxymethylbilane hydro-lyase(cyclizing), EC 4.2.1.75
   Hydroxymethylbilane ⇌ H2O + UroporphyrinogenIII  (cytosol)
   Genes: csci:HDCHBGLK_00099 or ial:IALB_0540

36. Uroporphyrinogen Iii Decarboxylase, EC 4.1.1.37
   UroporphyrinogenIII + 4 H+ → 4 CO2 + CoproporphyrinogenIII  (cytosol)
   Genes: psor:RSJ16_12575 or csci:HDCHBGLK_01351 or sgy:Sgly_2542 or clj:CLJU_c19100 or swo:Swol_0417

37. Coproporphyrinogen-Iii:S-Adenosyl-L-Methionine Oxidoreductase(Decarboxylating), EC 1.3.98.3, 1.3.99.22
   2 S-Adenosyl-L-methionine + CoproporphyrinogenIII ⇌ 2 L-Methionine + ProtoporphyrinogenIX + 2 5'-Deoxyadenosine + 2 CO2  (cytosol)
   Genes: pls:VT03_29190 or cazo:G3A45_02800 or csci:HDCHBGLK_02320 or rbp:B6259_07425 or csr:Cspa_c34350 or fgo:C4N16_07750

38. Coproporphyrinogen Iii Oxidase, EC 1.3.3.3
   O2 + 2 H+ + CoproporphyrinogenIII → 2 H2O + 2 CO2 + ProtoporphyrinogenIX  (cytosol)
   Genes: marf:CJ739_1416 or fek:C1H87_11565

39. Atp-Dependent Ferredoxin:Protochlorophyllide-A 7,8-Oxidoreductase, EC 1.18.-.-, 1.3.7.7
   Protochlorophyllide + H2O + ATP + H+ ⇌ Chlorophyllide + ADP + Phosphate  (cytosol)
   Genes: jan:Jann_0158

40. Ferroxidase, Iron Ii:Oxygen Oxidoreductase, EC 1.16.3.1
   O2 + 4 H+ + 4 Fe2+ ⇌ 4 fe3 + 2 H2O  (cytosol)
   Genes: acac:EYQ97_13500 or bsol:FSW04_14200

41. L-threonine-O-3-phosphate carboxy-lyase, EC 4.1.1.81
   L-Threonine phosphate + H+ → CO2 + (R)-1-Aminopropan-2-yl phosphate  (cytosol)
   Genes: csci:HDCHBGLK_00111

Genes: pls:VT03_29190, cazo:G3A45_02800, csci:HDCHBGLK_02320, rbp:B6259_07425, csr:Cspa_c34350, fgo:C4N16_07750, csci:HDCHBGLK_00112, csci:HDCHBGLK_00124, fpr:FP2_02770, pth:PTH_0951, fpra:CG447_11805, csci:HDCHBGLK_00121, csci:HDCHBGLK_00114, csci:HDCHBGLK_00116, csci:HDCHBGLK_00100, kal:KALB_1452, lgo:JCM16774_2166, csci:HDCHBGLK_00102, csci:HDCHBGLK_00118, metb:AW729_09620, csci:HDCHBGLK_00110, aja:AJAP_07400, ruk:A4V00_03225, tid:Thein_1998, csci:HDCHBGLK_00109, nah:F5544_08375, csci:HDCHBGLK_00119, psor:RSJ16_12575, csci:HDCHBGLK_01351, sgy:Sgly_2542, clj:CLJU_c19100, swo:Swol_0417, csci:HDCHBGLK_00117, bpl:BURPS1106A_1037, csci:HDCHBGLK_00098, csci:HDCHBGLK_00099, ial:IALB_0540, jan:Jann_0158, marf:CJ739_1416, fek:C1H87_11565, acac:EYQ97_13500, bsol:FSW04_14200, thep:DYI95_010310, csci:HDCHBGLK_00113, csci:HDCHBGLK_00559, fus:HMPREF0409_00670, csci:HDCHBGLK_00120, csci:HDCHBGLK_00122, csci:HDCHBGLK_00123, csci:HDCHBGLK_00111, csci:HDCHBGLK_00115